Ruminococcus gnavus ATCC 29149 (medlocklab/iterative_pfba): Riboflavin metabolism
Organism: Mediterraneibacter gnavus ATCC 29149
3 reactions and 5 genes.
The model file names no subsystems; reactions are grouped by the subsystem or pathway that their identifiers have in BiGG, VMH, KEGG or MetaCyc, so a group may be only a fragment of its pathway.

1. ATP:riboflavin 5'-phosphotransferase, EC 2.7.1.26
   ATP + Riboflavin <-> ADP + FMN + H+  (cytosol)
   Genes: 411470__SBML_DOT)SBML_DOT__peg_._933 and 411470__SBML_DOT)SBML_DOT__peg_._933

2. ATP:FMN adenylyltransferase, EC 2.7.7.2
   ATP + FMN -> PPi + FAD  (cytosol)
   Genes: 411470__SBML_DOT)SBML_DOT__peg_._933 and 411470__SBML_DOT)SBML_DOT__peg_._933

3. 2,5-Diamino-6-hydroxy-4-(5-phosphoribosylamino)-pyrimidine 2-aminohydrolase, EC 3.5.4.26
   H2O + H+ + 2,5-Diamino-6-(5'-phosphoribosylamino)-4-pyrimidineone -> NH3 + 5-Amino-6--5-phosphoribosylaminouracil  (cytosol)
   Genes: 411470__SBML_DOT)SBML_DOT__peg_._3510 or 411470__SBML_DOT)SBML_DOT__peg_._362 or 411470__SBML_DOT)SBML_DOT__peg_._363

Genes: 411470__SBML_DOT, SBML_DOT__peg_._933, SBML_DOT__peg_._3510, SBML_DOT__peg_._362, SBML_DOT__peg_._363